Glycine, serine and threonine metabolism in Spiroplasma sabaudiense Ar-1343
Subsystem of KBase model GCF_000565215.1, a genome-scale metabolic model of Spiroplasma sabaudiense Ar-1343. It holds 6 reactions and 1 gene.
The model file names no subsystems; reactions are grouped by the subsystem or pathway that their identifiers have in BiGG, VMH, KEGG or MetaCyc, so a group may be only a fragment of its pathway.

1. 5,10-Methylenetetrahydrofolate:glycine hydroxymethyltransferase, EC 2.1.2.1
   H2O + Glycine + 5-10-Methylenetetrahydrofolate <-> L-Serine + Tetrahydrofolate  (cytosol)
   Genes: SSABA_RS00225
   KEGG R00945

2. L-threonine ammonia-lyase (2-oxobutanoate-forming), EC 4.3.1.19
   L-Threonine -> NH3 + 2-Oxobutyrate  (cytosol)
   KEGG R00996

3. ATP:L-aspartate 4-phosphotransferase, EC 2.7.2.4
   ATP + L-Aspartate -> ADP + 4-Phospho-L-aspartate  (cytosol)
   KEGG R00480

4. L-Aspartate-4-semialdehyde:NADP+ oxidoreductase (phosphorylating), EC 1.2.1.11
   NADPH + H+ + 4-Phospho-L-aspartate -> NADP + Phosphate + L-Aspartate4-semialdehyde  (cytosol)
   KEGG R02291

5. L-serine ammonia-lyase, EC 4.2.1.13, 4.3.1.17, 4.3.1.19
   NH3 + Pyruvate -> L-Serine  (cytosol)
   KEGG R00220

6. Succinyl-CoA:glycine C-succinyl-transferase(decarboxylating), EC 2.3.1.37
   Glycine + H+ + Succinyl-CoA -> CoA + CO2 + 5-Aminolevulinate  (cytosol)
   KEGG R00830